# RNA degradation - Chlamydia trachomatis D/UW-3/CX
KEGG pathway ctr03018
Organism: Chlamydia trachomatis D/UW-3/CX (Prokaryotes > Bacteria > Chlamydiota > Chlamydia)
Genes are placed on KEGG's reference pathway by orthology. The organism may not use every step.
Class: Genetic Information Processing > Folding, sorting and degradation

The correct processing, quality control and turnover of cellular RNA molecules are critical to many aspects in the expression of genetic information. In eukaryotes, two major pathways of mRNA decay exist and both pathways are initiated by poly(A) shortening of the mRNA. In the 5' to 3' pathway, this is followed by decapping which then permits the 5' to 3' exonucleolytic degradation of transcripts. In the 3' to 5' pathway, the exosome, a large multisubunit complex, plays a key role. The exosome exists in archaeal cells, too. In bacteria, endoribonuclease E, a key enzyme involved in RNA decay and processing, organizes a protein complex called degradosome. RNase E or R interacts with the phosphate-dependent exoribonuclease polynucleotide phosphorylase, DEAD-box helicases, and additional factors in the RNA-degrading complex.

Genes
* pfkA_1 (CT_205): pyrophosphate--fructose 6-phosphate 1-phosphotransferase [K00850; EC 2.7.1.11]
* pnp (CT_842): polyribonucleotide nucleotidyltransferase [K00962; EC 2.7.7.8]
* pcnB_1 (CT_410): poly A polymerase [K00970; EC 2.7.7.19]
* pcnB_2 (CT_704): poly A polymerase [K00970; EC 2.7.7.19]
* eno (CT_587): enolase [K01689; EC 4.2.1.11]
* rho (CT_491): transcription termination factor [K03628]
* dnaK (CT_396): chaperone protein DnaK [K04043]
* groEL_1 (CT_110): chaperonin GroEL [K04077; EC 5.6.1.7]
* vacB (CT_397): ribonuclease R [K12573; EC 3.1.13.1]
